# Cardiolipin Biosynthesis CL(16:0/18:1(11Z)/22:5(4Z,7Z,10Z,13Z,16Z)/18:1(9Z)) (SMP0092663, PW093684)

Organism: Rattus norvegicus
Category: Metabolic

## Summary
Cardiolipin (CL) is an important component of the inner mitochondrial membrane where it constitutes about 20% of the total lipid composition. It is essential for the optimal function of numerous enzymes that are involved in mitochondrial energy metabolism (Wikipedia). Cardiolipin biosynthesis occurs mainly in the mitochondria, but there also exists an alternative synthesis route for CDP-diacylglycerol that takes place in the endoplasmic reticulum. This second route may supplement this pathway. All membrane-localized enzymes are coloured dark green in the image. First, dihydroxyacetone phosphate (or glycerone phosphate) from glycolysis is used by the cytosolic enzyme glycerol-3-phosphate dehydrogenase [NAD(+)] to synthesize sn-glycerol 3-phosphate. Second, the mitochondrial outer membrane enzyme glycerol-3-phosphate acyltransferase esterifies an acyl-group to the sn-1 position of sn-glycerol 3-phosphate to form 1-acyl-sn-glycerol 3-phosphate (lysophosphatidic acid or LPA). Third, the enzyme 1-acyl-sn-glycerol-3-phosphate acyltransferase converts LPA into phosphatidic acid (PA or 1,2-diacyl-sn-glycerol 3-phosphate) by esterifying an acyl-group to the sn-2 position of the glycerol backbone. PA is then transferred to the inner mitochondrial membrane to continue cardiolipin synthesis. Fourth, magnesium-dependent phosphatidate cytidylyltransferase catalyzes the conversion of PA into CDP-diacylglycerol. Fifth, CDP-diacylglycerol--glycerol-3-phosphate 3-phosphatidyltransferase synthesizes phosphatidylglycerophosphate (PGP). Sixth, phosphatidylglycerophosphatase and protein-tyrosine phosphatase dephosphorylates PGP to form phosphatidylglycerol (PG). Last, cardiolipin synthase catalyzes the synthesis of cardiolipin by transferring a phosphatidyl group from a second CDP-diacylglycerol to PG. It requires a divalent metal cation cofactor.

## Proteins
Phosphatidate cytidylyltransferase (Cds2, G3V8W2); Phosphatidylglycerophosphatase and protein-tyrosine phosphatase 1 (Ptpmt1, G3V7B6); CDP-diacylglycerol--glycerol-3-phosphate 3-phosphatidyltransferase (Pgs1, D4A5W8); Cardiolipin synthase (CMP-forming) (Crls1, Q5U2V5); Glycerol-3-phosphate dehydrogenase [NAD(+)] (Gpd1l, D3ZAP9); Glycerol-3-phosphate acyltransferase 2, mitochondrial (Gpat2, D3ZI76); 1-acylglycerol-3-phosphate O-acyltransferase 1

## Metabolites
CDP-DG(16:0/18:1(11Z)); CDP-DG(22:5(4Z,7Z,10Z,13Z,16Z)/18:1(9Z)); CL(16:0/18:1(11Z)/22:5(4Z,7Z,10Z,13Z,16Z)/18:1(9Z)); Coenzyme A; Cytidine monophosphate; Cytidine triphosphate; Dihydroxyacetone phosphate; Glycerol 3-phosphate; Hydrogen Ion; LPA(16:0/0:0); NAD; NADH; PA(16:0/18:1(11Z)); PG(16:0/18:1(11Z)); PGP(16:0/18:1(11Z)); Palmityl-CoA; Phosphate; Pyrophosphate; Water; cis-Vaccenoyl-CoA

## Steps
1. NADH + Dihydroxyacetone phosphate + Hydrogen Ion => NAD + Glycerol 3-phosphate; catalysed by Glycerol-3-phosphate dehydrogenase [NAD(+)], cytoplasmic (Gpd1l)
2. Palmityl-CoA + Glycerol 3-phosphate => Coenzyme A + LPA(16:0/0:0); catalysed by Glycerol-3-phosphate acyltransferase 2, mitochondrial (Gpat2)
3. LPA(16:0/0:0) + cis-Vaccenoyl-CoA => Coenzyme A + PA(16:0/18:1(11Z)); catalysed by 1-acylglycerol-3-phosphate O-acyltransferase 1
4. Transport: PA(16:0/18:1(11Z)) [Mitochondrial Outer Membrane] => PA(16:0/18:1(11Z)) [Mitochondrial Inner Membrane]
5. Cytidine triphosphate + PA(16:0/18:1(11Z)) => CDP-DG(16:0/18:1(11Z)) + Pyrophosphate; catalysed by Phosphatidate cytidylyltransferase (Cds2); EC 2.7.7.41
6. CDP-DG(16:0/18:1(11Z)) + Glycerol 3-phosphate => Cytidine monophosphate + PGP(16:0/18:1(11Z)); catalysed by CDP-diacylglycerol--glycerol-3-phosphate 3-phosphatidyltransferase (Pgs1); EC 2.7.8.5
7. Water + PGP(16:0/18:1(11Z)) => PG(16:0/18:1(11Z)) + Phosphate; catalysed by Phosphatidylglycerophosphatase and protein-tyrosine phosphatase 1 (Ptpmt1)
8. CDP-DG(22:5(4Z,7Z,10Z,13Z,16Z)/18:1(9Z)) + PG(16:0/18:1(11Z)) => Cytidine monophosphate + CL(16:0/18:1(11Z)/22:5(4Z,7Z,10Z,13Z,16Z)/18:1(9Z)); catalysed by Cardiolipin synthase (CMP-forming) (Crls1)

## Linked pathways
Glycolysis via Dihydroxyacetone phosphate